AGORA 1.03 Methanosphaera stadtmanae DSM 3091: Cell wall biosynthesis
Organism: Methanosphaera stadtmanae DSM 3091
17 reactions and 8 genes.

1. glucosamine-1-phosphate N-acetyltransferase, EC 2.3.1.157, 2.3.1.4
   Acetyl-CoA + D-Glucosamine 1-phosphate -> N-Acetyl-D-glucosamine 1-phosphate + CoA + H+  (cytosol)
   Genes: g.948.peg.307

2. glutamine synthetase (uaaAgld), EC 6.3.1.2
   ATP + Ammonium + Undecaprenyl-diphospho-N-acetylmuramoyl-(N-acetylglucosamine)-L-alanyl-D-glutamyl-L-lysyl-D-alanyl-D-alanine -> ADP + H+ + phosphate + Undecaprenyl-diphospho-N-acetylmuramoyl-(N-acetylglucosamine)-L-alanyl-D-glutaminyl-L-lysyl-D-alanyl-D-alanine  (cytosol)
   Genes: g.948.peg.381

3. glutamine synthetase (uaaGgla), EC 6.3.1.2, 6.3.5.-
   ATP + Ammonium + Undecaprenyl-diphospho-N-acetylmuramoyl-(N-acetylglucosamine)-L-alanyl-gamma-D-glutamyl-L-lysyl-D-alanyl-D-alanine -> ADP + H+ + phosphate + Undecaprenyl-diphospho-N-acetylmuramoyl-(N-acetylglucosamine)-L-alanyl-D-isoglutaminyl-L-lysyl-D-alanyl-D-alanine  (cytosol)
   Genes: g.948.peg.381

4. phosphoglucosamine mutase, EC 5.4.2.10
   D-Glucosamine 1-phosphate <-> D-Glucosamine 6-phosphate  (cytosol)
   Genes: g.948.peg.594

5. DTDP-4-Dehydrorhamnose 3, 5-Epimerase, EC 5.1.3.13
   dTDP-4-dehydro-6-deoxy-alpha-D-glucose(2-) -> dTDP-4-dehydro-6-deoxy-L-mannose(2-)  (cytosol)
   Genes: g.948.peg.30

6. teichuronic acid n=45 unlinked GalNAc-GlcA repeated
   45 UDP-N-acetyl-D-galactosamine(2-) + 45 UDP-D-glucuronate <-> 45 H+ + teichuronic acid (GlcA + GalNac, 45 repeating unit) + 45 UDP + 45 UMP  (cytosol)
   Genes: unknown genes and g.948.peg.138

7. UDP-N-acetylenolpyruvoylglucosamine reductase, EC 1.3.1.98
   H+ + NADPH + UDP-N-acetyl-3-O-(1-carboxyvinyl)-D-glucosamine -> NADP+ + UDP-N-acetylmuramate  (cytosol)

8. UDP-N-acetylmuramoyl-L-alanine synthetase, EC 6.3.2.8
   L-alanine + ATP + UDP-N-acetylmuramate -> ADP + H+ + phosphate + UDP-N-acetylmuramoyl-L-alanine  (cytosol)
   Genes: g.948.peg.751

9. UDP-N-acetylmuramoyl-L-alanyl-D-glutamate synthetase, EC 6.3.2.9
   ATP + D-Glutamate + UDP-N-acetylmuramoyl-L-alanine -> ADP + H+ + phosphate + UDP-N-acetylmuramoyl-L-alanyl-D-glutamate  (cytosol)

10. UDP-N-acetylmuramoyl-L-alanyl-D-glutamyl-meso-2,6-diaminopimelate synthetase, EC 6.3.2.13
   meso-2,6-Diaminoheptanedioate + ATP + UDP-N-acetylmuramoyl-L-alanyl-D-glutamate -> ADP + H+ + phosphate + UDP-N-acetylmuramoyl-L-alanyl-D-gamma-glutamyl-meso-2,6-diaminopimelate  (cytosol)

11. UDP-N-acetylmuramoyl-L-alanyl-D-glutamyl-meso-2,6-diaminopimeloyl-D-alanyl-D-alanine synthetase, EC 6.3.2.10
   D-Alanyl-D-alanine + ATP + UDP-N-acetylmuramoyl-L-alanyl-D-gamma-glutamyl-meso-2,6-diaminopimelate -> ADP + H+ + phosphate + UDP-N-acetylmuramoyl-L-alanyl-D-glutamyl-meso-2,6-diaminopimeloyl-D-alanyl-D-alanine  (cytosol)

12. phospho-N-acetylmuramoyl-pentapeptide-transferase (meso-2,6-diaminopimelate), EC 2.7.8.13
   Undecaprenyl phosphate + UDP-N-acetylmuramoyl-L-alanyl-D-glutamyl-meso-2,6-diaminopimeloyl-D-alanyl-D-alanine -> Undecaprenyl-diphospho-N-acetylmuramoyl-L-alanyl-D-glutamyl-meso-2,6-diaminopimeloyl-D-alanyl-D-alanine + UMP  (cytosol)
   Genes: g.948.peg.151

13. UDP-N-acetylglucosamine-N-acetylmuramyl-(pentapeptide)pyrophosphoryl-undecaprenol N-acetylglucosamine transferase, EC 2.4.1.227
   UDP-N-acetyl-alpha-D-glucosamine(2-) + Undecaprenyl-diphospho-N-acetylmuramoyl-L-alanyl-D-glutamyl-meso-2,6-diaminopimeloyl-D-alanyl-D-alanine -> H+ + Undecaprenyl-diphospho-N-acetylmuramoyl-(N-acetylglucosamine)-L-ala-D-glu-meso-2,6-diaminopimeloyl-D-ala-D-ala + UDP  (cytosol)

14. glutamine synthetase (uaagmda), EC 6.3.1.2
   ATP + Ammonium + Undecaprenyl-diphospho-N-acetylmuramoyl-(N-acetylglucosamine)-L-ala-D-glu-meso-2,6-diaminopimeloyl-D-ala-D-ala -> ADP + H+ + phosphate + Undecaprenyl-diphospho-N-acetylmuramoyl-(N-acetylglucosamine)-L-alanyl-D-glutaminyl-meso-2,6-diaminopimeloyl-D-alanyl-D-alanine  (cytosol)
   Genes: g.948.peg.381

15. Peptidoglycan subunit synthesis
   Peptidoglycan polymer (n-1 subunits) + H+ + Undecaprenyl-diphospho-N-acetylmuramoyl-(N-acetylglucosamine)-L-ala-D-glu-meso-2,6-diaminopimeloyl-D-ala-D-ala -> Peptidoglycan polymer (n subunits) + CO2 + Undecaprenyl diphosphate  (cytosol)

16. undecaprenyl-diphosphatase
   H2O + Undecaprenyl diphosphate -> H+ + phosphate + Undecaprenyl phosphate  (cytosol)
   Genes: g.948.peg.626

17. phospho-N-acetylmuramoyl-pentapeptide-transferase (gamma-glutamate), EC 2.7.8.13
   UDP-N-acetylmuramoyl-L-alanyl-gamma-D-glutamyl-L-lysyl-D-alanyl-D-alanine + Undecaprenyl phosphate -> Undecaprenyl-diphospho-N-acetylmuramoyl-L-alanyl-gamma-D-glutamyl-L-lysyl-D-alanyl-D-alanine + UMP  (cytosol)
   Genes: g.948.peg.151

Genes: g.948.peg.307, g.948.peg.381, g.948.peg.151, g.948.peg.594, g.948.peg.30, g.948.peg.138, g.948.peg.751, g.948.peg.626